One subsystem of AGORA2 Staphylococcus aureus HI049B, a genome-scale metabolic model of Staphylococcus aureus HI049B, version 2.01: 67 reactions and 30 genes.

1. 2,3-Cyclic UMP 3-nucleotidohydrolase, EC 3.1.4.16
   2,3-cyclic UMP(1-) + H2O => 3-UMP(2-) + H+  (cytosol)
   Genes: SUW_RS06440 or SUW_RS15945
   MetaNetX MNXR34

2. 2,3-Cyclic CMP 3-nucleotidohydrolase, EC 3.1.4.16
   2,3-Cyclic CMP + H2O => 3-cmp + H+  (cytosol)
   Genes: SUW_RS15945 or SUW_RS06440
   MetaNetX MNXR35

3. 2,3-Cyclic AMP 3-nucleotidohydrolase, EC 3.1.4.16
   2,3-Cyclic AMP + H2O => 3-AMP(2-) + H+  (cytosol)
   Genes: SUW_RS06440 or SUW_RS15945
   MetaNetX MNXR36

4. 2,3-Cyclic GMP 3-nucleotidohydrolase, EC 3.1.4.16
   2,3-Cyclic GMP + H2O => 3-GMP + H+  (cytosol)
   Genes: SUW_RS06440 or SUW_RS15945
   MetaNetX MNXR37

5. Adenylate Kinase, EC 2.7.4.3
   AMP + ATP <=> 2 ADP  (cytosol)
   Genes: 1156996.3.1706_17.peg
   Rhea 12976; KEGG R00127; MetaNetX MNXR95450

6. adenylate kinase (Inorganic triphosphate), EC 2.7.4.3
   AMP + triphosphate(5-) <=> ADP + Diphosphate  (cytosol)
   Genes: SUW_RS12790
   MetaNetX MNXR480

7. Adentylate Kinase (GTP), EC 2.7.4.10, 2.7.4.4
   AMP + GTP <=> ADP + GDP  (cytosol)
   Genes: 1156996.3.1706_17.peg
   MetaNetX MNXR95452

8. Adenylate Cyclase, EC 4.6.1.1
   ATP => 3,5-cyclic AMP(1-) + Diphosphate  (cytosol)
   Genes: SUW_RS06340 or SUW_RS06340
   Rhea 15392; KEGG R00089; MetaNetX MNXR95444

9. ADPribose Diphosphatase, EC 3.6.1.13
   ADPribose + H2O => AMP + 2 H+ + alpha-D-Ribose 5-phosphate  (cytosol)
   Genes: SUW_RS09125
   MetaNetX MNXR95480

10. 3, 5-Bisphosphate Nucleotidase, EC 3.1.3.7, 3.1.3.97
   H2O + adenosine 3,5-bismonophosphate(4-) => AMP + phosphate  (cytosol)
   Rhea 10043; KEGG R00188; MetaNetX MNXR96321

11. ATPcytidine 5-Phosphotransferase, EC 2.7.1.213, 2.7.1.48
   ATP + Cytidine => ADP + CMP + H+  (cytosol)
   Genes: SUW_RS09660
   Rhea 24677; KEGG R00513; MetaNetX MNXR97041

12. cytidine kinase (GTP), EC 2.7.1.213, 2.7.1.48
   Cytidine + GTP => CMP + GDP + H+  (cytosol)
   Genes: SUW_RS09660
   Rhea 28165; KEGG R00517; MetaNetX MNXR97042

13. Cytidylate Kinase (CMP), EC 2.7.4.14, 2.7.4.25
   ATP + CMP <=> ADP + CDP  (cytosol)
   Genes: SUW_RS08710
   Rhea 11603; KEGG R00512; MetaNetX MNXR97047

14. adenylate kinase (CTP)
   AMP + CTP <=> ADP + CDP  (cytosol)
   Genes: 1156996.3.1706_17.peg

15. Nucleoside-Diphosphate Kinase (ATP:CDP), EC 2.7.4.6
   ATP + CDP <=> ADP + CTP  (cytosol)
   Genes: SUW_RS08670
   Rhea 25240; KEGG R00570; MetaNetX MNXR101936

16. ribonucleoside-triphosphate reductase (CTP), EC 1.17.4.2
   CTP + Reduced thioredoxin => dCTP + H2O + Oxidized thioredoxin  (cytosol)
   Genes: SUW_RS14685
   KEGG R02022; MetaNetX MNXR104076

17. adenylate kinase (dCTP)
   AMP + dCTP <=> ADP + dCDP  (cytosol)
   Genes: 1156996.3.1706_17.peg

18. Cytidylate Kinase (dCMP), EC 2.7.4.13, 2.7.4.14, 2.7.4.25
   ATP + dCMP <=> ADP + dCDP  (cytosol)
   Genes: SUW_RS08710
   Rhea 25097; KEGG R01665; MetaNetX MNXR97053

19. Nucleoside-Diphosphate Kinase (ATP:dCDP), EC 2.7.4.6
   ATP + dCDP <=> ADP + dCTP  (cytosol)
   Genes: SUW_RS08670
   Rhea 27681; KEGG R02326; MetaNetX MNXR101939

20. Ribonucleoside-Diphosphate Reductase (CDP), EC 1.17.4.1
   CDP + Reduced thioredoxin => dCDP + H2O + Oxidized thioredoxin  (cytosol)
   Genes: SUW_RS05385 and SUW_RS05390 and SUW_RS05380
   KEGG R02024; MetaNetX MNXR104064

21. Deoxyuridine Kinase (ATP:Deoxyuridine), EC 2.7.1.145, 2.7.1.21
   ATP + Deoxyuridine => ADP + dUMP + H+  (cytosol)
   Genes: SUW_RS12235
   Rhea 28209; KEGG R02099; MetaNetX MNXR97817

22. Thymidylate Synthase, EC 2.1.1.45
   dUMP + 5,10-Methylenetetrahydrofolate => 7,8-Dihydrofolate + dTMP  (cytosol)
   Genes: 1156996.3.865_20.peg
   KEGG R02101; MetaNetX MNXR104889

23. DTMP Kinase, EC 2.7.4.12, 2.7.4.13, 2.7.4.9
   ATP + dTMP => ADP + dTDP  (cytosol)
   Genes: SUW_RS17485
   Rhea 13520; KEGG R02094; MetaNetX MNXR97804

24. adenylate kinase (dTTP)
   AMP + dTTP <=> ADP + dTDP  (cytosol)
   Genes: 1156996.3.1706_17.peg

25. Nucleoside-Diphosphate Kinase (ATP:dTDP), EC 2.7.4.6
   ATP + dTDP <=> ADP + dTTP  (cytosol)
   Genes: SUW_RS08670
   Rhea 27685; KEGG R02093; MetaNetX MNXR101937

26. Deoxyuridine Phosphorylase, EC 2.4.2.1, 2.4.2.2, 2.4.2.3, 2.4.2.4
   Deoxyuridine + phosphate <=> 2-Deoxy-D-ribose 1-phosphate + uracil  (cytosol)
   Genes: (SUW_RS12330 or SUW_RS15900) or SUW_RS12320
   Rhea 22827; KEGG R02484; MetaNetX MNXR97818

27. Inosine hydrolase, EC 3.2.2.8
   H2O + Inosine => Hypoxanthine + D-ribose  (cytosol)
   Genes: SUW_RS16395
   MetaNetX MNXR69281

28. Nucleoside-Diphosphate Kinase (ATP:GDP), EC 2.7.4.6
   ATP + GDP <=> ADP + GTP  (cytosol)
   Genes: SUW_RS08670
   Rhea 27689; KEGG R00330; MetaNetX MNXR96119

29. Nucleoside-Diphosphate Kinase (ATP:UDP), EC 2.7.4.6
   ATP + UDP <=> ADP + UTP  (cytosol)
   Genes: 1156996.3.906_16.peg
   Rhea 25101; KEGG R00156; MetaNetX MNXR101935

30. CTP Synthase (NH3), EC 6.3.4.2
   ATP + Ammonium + UTP => ADP + CTP + 2 H+ + phosphate  (cytosol)
   Genes: SUW_RS12275
   Rhea 16600; KEGG R00571; MetaNetX MNXR96944

31. UTPcytidine 5-phosphotransferase, EC 2.7.1.48
   Cytidine + UTP => CMP + H+ + UDP  (cytosol)
   Genes: SUW_RS09660
   MetaNetX MNXR73672

32. ribonucleoside-triphosphate reductase (UTP), EC 1.17.4.2
   Reduced thioredoxin + UTP => dUTP + H2O + Oxidized thioredoxin  (cytosol)
   Genes: SUW_RS14685
   KEGG R02023; MetaNetX MNXR104079

33. adenylate kinase (dUTP)
   AMP + dUTP <=> ADP + dUDP  (cytosol)
   Genes: 1156996.3.1706_17.peg

34. Nucleoside-Diphosphate Kinase (ATP:dUDP), EC 2.7.4.6
   ATP + dUDP <=> ADP + dUTP  (cytosol)
   Genes: SUW_RS08670
   Rhea 28585; KEGG R02331; MetaNetX MNXR101938

35. Uridine triphosphate:AMP phosphotransferase, EC 2.7.4.10
   AMP + UTP <=> ADP + UDP  (cytosol)
   Genes: 1156996.3.1706_17.peg
   MetaNetX MNXR73615

36. 5-Nucleotidase (AMP), EC 3.1.3.5
   AMP + H2O => Adenosine + phosphate  (cytosol)
   Genes: SUW_RS15295
   Rhea 29378; KEGG R00183; MetaNetX MNXR102037

37. Purine-Nucleoside Phosphorylase (Adenosine), EC 2.4.2.1
   Adenosine + phosphate <=> Adenine + alpha-D-Ribose 1-phosphate  (cytosol)
   Genes: SUW_RS15900 or SUW_RS12330
   Rhea 27645; KEGG R01561; MetaNetX MNXR103343

38. Purine-Nucleoside Phosphorylase (Xanthosine), EC 2.4.2.-, 2.4.2.1
   phosphate + xanthosine <=> alpha-D-Ribose 1-phosphate + Xanthine  (cytosol)
   Genes: SUW_RS12330 or SUW_RS15900
   Rhea 27641; KEGG R02297; MetaNetX MNXR103349

39. Ribonucleoside-Diphosphate Reductase (ADP), EC 1.17.4.1
   ADP + Reduced thioredoxin => dADP + H2O + Oxidized thioredoxin  (cytosol)
   Genes: SUW_RS05385 and SUW_RS05380 and SUW_RS05390
   KEGG R02017; MetaNetX MNXR104060

40. adenylate kinase (dATP)
   AMP + dATP <=> ADP + dADP  (cytosol)
   Genes: 1156996.3.1706_17.peg

41. guanylate kinase (GMPdATP), EC 2.7.4.8
   dATP + GMP <=> dADP + GDP  (cytosol)
   Genes: SUW_RS07360
   MetaNetX MNXR69139

42. Nucleoside-Diphosphate Kinase (ATP:dADP), EC 2.7.4.6
   ATP + dADP <=> ADP + dATP  (cytosol)
   Genes: SUW_RS08670
   Rhea 27677; KEGG R01137; MetaNetX MNXR101940

43. ATP:AMP Phosphotransferase Ec:2.7.4.11
   ATP + dAMP(2-) <=> ADP + dADP  (cytosol)
   Genes: SUW_RS12790
   MetaNetX MNXR68634

44. Ribonucleoside-Diphosphate Reductase (GDP), EC 1.17.4.1
   GDP + Reduced thioredoxin => dGDP + H2O + Oxidized thioredoxin  (cytosol)
   Genes: SUW_RS05385 and SUW_RS05380 and SUW_RS05390
   KEGG R02019; MetaNetX MNXR104062

45. adenylate kinase (dGTP)
   AMP + dGTP <=> ADP + dGDP  (cytosol)
   Genes: 1156996.3.1706_17.peg

46. Deoxyguanylate Kinase (dGMP:ATP), EC 2.7.4.12, 2.7.4.13, 2.7.4.8
   ATP + dGMP <=> ADP + dGDP  (cytosol)
   Genes: SUW_RS07360
   Rhea 12700; KEGG R02090; MetaNetX MNXR97320

47. Nucleoside-Diphosphate Kinase (ATP:dGDP), EC 2.7.4.6
   ATP + dGDP <=> ADP + dGTP  (cytosol)
   Genes: SUW_RS08670
   Rhea 27693; KEGG R01857; MetaNetX MNXR96118

48. Ribonucleoside-Diphosphate Reductase (UDP), EC 1.17.4.1
   Reduced thioredoxin + UDP => dUDP + H2O + Oxidized thioredoxin  (cytosol)
   Genes: SUW_RS05390 and SUW_RS05380 and SUW_RS05385
   KEGG R02018; MetaNetX MNXR104066

49. ribonucleoside-triphosphate reductase (ATP), EC 1.17.4.2
   ATP + Reduced thioredoxin => dATP + H2O + Oxidized thioredoxin  (cytosol)
   Genes: SUW_RS14685
   KEGG R02014; MetaNetX MNXR104070

50. ribonucleoside-triphosphate reductase (GTP), EC 1.17.4.2
   GTP + Reduced thioredoxin => dGTP + H2O + Oxidized thioredoxin  (cytosol)
   Genes: SUW_RS14685
   KEGG R02020; MetaNetX MNXR104073

51. Thymidine Kinase (ATP:Thymidine), EC 2.7.1.145, 2.7.1.21
   ATP + Thymidine => ADP + dTMP + H+  (cytosol)
   Genes: SUW_RS12235
   KEGG R01567; MetaNetX MNXR104885

52. uridylate kinase (UMP), EC 2.7.4.22
   ATP + UMP => ADP + UDP  (cytosol)

53. Adenylosuccinate Synthase, EC 6.3.4.4
   L-aspartate + GTP + IMP => N6-(1,2-Dicarboxyethyl)-AMP + GDP + 2 H+ + phosphate  (cytosol)
   Genes: 1156996.3.2214.peg
   Rhea 15756; KEGG R01135; MetaNetX MNXR95495

54. ITPcytidine 5-phosphotransferase, EC 2.7.4.14
   Cytidine + ITP(3-) => CMP + H+ + IDP(3-)  (cytosol)
   Genes: SUW_RS08710
   MetaNetX MNXR73711

55. Nucleoside-Diphosphate Kinase (ATP:IDP), EC 2.7.4.6
   ATP + IDP(3-) <=> ADP + ITP(3-)  (cytosol)
   Genes: SUW_RS08670
   Rhea 30350; KEGG R00722; MetaNetX MNXR101941

56. Deoxyadenosine Kinase, EC 2.7.1.145, 2.7.1.74, 2.7.1.76
   ATP + 2-deoxyadenosine => ADP + dAMP(2-) + H+  (cytosol)
   Genes: (SUW_RS04415 or SUW_RS04410) and (SUW_RS04410 or SUW_RS04415)
   Rhea 23455; KEGG R02089; MetaNetX MNXR97079

57. 5-Nucleotidase (dAMP), EC 3.1.3.5, 3.1.3.89
   dAMP(2-) + H2O => 2-deoxyadenosine + phosphate  (cytosol)
   Genes: SUW_RS15295
   Rhea 29374; KEGG R02088; MetaNetX MNXR102036

58. Guanylate Kinase (GMP:ATP), EC 2.7.4.8
   ATP + GMP <=> ADP + GDP  (cytosol)
   Genes: SUW_RS07360
   Rhea 20783; KEGG R00332; MetaNetX MNXR100144

59. GMP Reductase, EC 1.7.1.7
   GMP + 2 H+ + NADPH => IMP + NADP+ + Ammonium  (cytosol)
   Genes: 1156996.3.775.peg
   Rhea 17188; KEGG R01134; MetaNetX MNXR100382

60. IMP Dehydrogenase, EC 1.1.1.205
   H2O + IMP + NAD+ => H+ + NADH + Xanthosine 5-phosphate  (cytosol)
   Genes: 1156996.3.2607_21.peg
   Rhea 11711; KEGG R01130; MetaNetX MNXR100830

61. GMP Synthase, EC 6.3.5.2
   ATP + L-glutamine + H2O + Xanthosine 5-phosphate => AMP + L-glutamate + GMP + 2 H+ + Diphosphate  (cytosol)
   Genes: 1156996.3.2606_17.peg
   Rhea 11683; KEGG R01231; MetaNetX MNXR100384

62. 5-Nucleotidase (GMP), EC 3.1.3.5
   GMP + H2O => Guanosine + phosphate  (cytosol)
   Genes: SUW_RS15295
   Rhea 27717; KEGG R01227; MetaNetX MNXR100381

63. Guanosine ribohydrolase, EC 3.2.2.1
   Guanosine + H2O => Guanine + D-ribose  (cytosol)
   Genes: SUW_RS16395
   MetaNetX MNXR69180

64. 5-Nucleotidase (XMP), EC 3.1.3.5
   H2O + Xanthosine 5-phosphate => phosphate + xanthosine  (cytosol)
   Genes: SUW_RS15295
   Rhea 28533; KEGG R02719; MetaNetX MNXR102029

65. Xanthosine hydrolase, EC 3.2.2.8
   H2O + xanthosine => D-ribose + Xanthine  (cytosol)
   Genes: SUW_RS16395
   MetaNetX MNXR70077

66. 5-Nucleotidase (dGMP), EC 3.1.3.5, 3.1.3.89
   dGMP + H2O => Deoxyguanosine + phosphate  (cytosol)
   Genes: SUW_RS15295
   Rhea 29382; KEGG R01968; MetaNetX MNXR102038

67. ATP:Deoxyguanosine 5-Phosphotransferase, EC 2.7.1.113
   ATP + Deoxyguanosine => ADP + dGMP + H+  (cytosol)
   Genes: (SUW_RS04410 or SUW_RS04415) and (SUW_RS04410 or SUW_RS04415)
   MetaNetX MNXR1527

Genes: SUW_RS06440, SUW_RS15945, 1156996.3.1706_17.peg, SUW_RS12790, SUW_RS06340, SUW_RS09125, 1156996.3.2214.peg, SUW_RS12275, SUW_RS09660, SUW_RS08710, SUW_RS04415, SUW_RS04410, SUW_RS07360, SUW_RS17485, SUW_RS12235, SUW_RS12330, SUW_RS15900, SUW_RS12320, 1156996.3.775.peg, 1156996.3.2606_17.peg, SUW_RS16395, 1156996.3.2607_21.peg, SUW_RS08670, 1156996.3.906_16.peg, SUW_RS15295, SUW_RS05385, SUW_RS05380, SUW_RS05390, SUW_RS14685, 1156996.3.865_20.peg

Subsystem: Nucleotide interconversion